Glycine, serine, alanine, and threonine metabolism in Cronobacter sakazakii ES35
Subsystem of AGORA2 Cronobacter sakazakii ES35, a genome-scale metabolic model of Cronobacter sakazakii ES35, version 2.01. It holds 22 reactions and 40 genes.

- L-aspartate + ATP → 4-Phospho-L-aspartate + ADP in the cytosol. aspartate kinase, irreversible, encoded by 1159614.3.3841.peg or 1159614.3.4056.peg or 1159614.3.844.peg.
- L-Aspartate 4-semialdehyde + NADP+ + phosphate ⇌ 4-Phospho-L-aspartate + H+ + NADPH in the cytosol. aspartate-semialdehyde dehydrogenase (EC 1.2.1.11), encoded by 1159614.3.3093_2.peg or 1159614.3.431_2.peg. MetaNetX MNXR832.
- Choline + NAD+ → betaine aldehyde + H+ + NADH in the cytosol. choline dehydrogenase (EC 1.1.1.-, 1.1.1.1), encoded by (betA or UQ1_RS0100050) or (CsakCS931_RS06170 or UQ1_RS0120235 or CsakCS931_RS16750 or ahr or UQ1_RS0112595 or UQ1_RS0104985 or UQ1_RS0112120 or UQ1_RS0101650 or UQ1_RS0111395). Rhea 33054; KEGG R08557; MetaNetX MNXR96697.
- betaine aldehyde + H2O + NAD+ → glycine betaine + 2 H+ + NADH in the cytosol. betaine-aldehyde dehydrogenase (EC 1.2.1.8), encoded by UQ1_RS0100045. Rhea 15308; KEGG R02565; MetaNetX MNXR96237.
- betaine aldehyde + H2O + NADP+ → glycine betaine + 2 H+ + NADPH in the cytosol. betaine-aldehyde dehydrogenase (EC 1.2.1.8), encoded by UQ1_RS0100045. Rhea 30070; KEGG R02566; MetaNetX MNXR96238.
- L-homoserine + NAD+ ⇌ L-Aspartate 4-semialdehyde + H+ + NADH in the cytosol. homoserine dehydrogenase (NADH) (EC 1.1.1.3), encoded by 1159614.3.4056_1.peg or 1159614.3.844_1.peg. MetaNetX MNXR3044.
- L-homoserine + NADP+ ⇌ L-Aspartate 4-semialdehyde + H+ + NADPH in the cytosol. homoserine dehydrogenase (NADPH) (EC 1.1.1.3), encoded by 1159614.3.4056.peg or 1159614.3.844.peg. MetaNetX MNXR3045.
- ATP + L-homoserine → ADP + H+ + O-phosphonato-L-homoserine(2-) in the cytosol. homoserine kinase (EC 2.7.1.39), encoded by 1159614.3.843_6.peg. Rhea 13988; KEGG R01771; MetaNetX MNXR100737.
- H2O + O-phosphonato-L-homoserine(2-) → phosphate + L-threonine in the cytosol. Threonine Synthase (EC 4.2.3.1), encoded by 1159614.3.842.peg. KEGG R01466; MetaNetX MNXR104846.
- L-threonine → Acetaldehyde + Glycine in the cytosol. Threonine aldolase, encoded by 1159614.3.1731.peg.
- Glycine + H+ + Lipoylprotein → S-Aminomethyldihydrolipoylprotein + CO2 in the cytosol. glycine-cleavage complex (EC 1.4.4.2), encoded by UQ1_RS0117755 or CsakCS931_RS04540. MetaNetX MNXR55549.
- S-Aminomethyldihydrolipoylprotein + 5,6,7,8-Tetrahydrofolate → Dihydrolipolprotein + 5,10-Methylenetetrahydrofolate + Ammonium in the cytosol. glycine cleavage complex (EC 2.1.2.10), encoded by (UQ1_RS0117765 and UQ1_RS0117760) or (UQ1_RS0116265 or purN). MetaNetX MNXR82977.
- Dihydrolipolprotein + NAD+ → H+ + Lipoylprotein + NADH in the cytosol. glycine-cleavage complex (EC 1.8.1.4), encoded by (UQ1_RS0117755 and UQ1_RS0117760) or (unknown gene and UQ1_RS0117760 and unknown gene). MetaNetX MNXR2572.
- L-serine + 5,6,7,8-Tetrahydrofolate ⇌ Glycine + H2O + 5,10-Methylenetetrahydrofolate in the cytosol. Glycine Hydroxymethyltransferase, Reversible (EC 2.1.2.1), encoded by 1159614.3.3272.peg. Rhea 15484; KEGG R00945; MetaNetX MNXR100142.
- Acetyl-CoA + Glycine → L-2-amino-3-oxobutanoic acid + CoA in the cytosol. glycine C-acetyltransferase irreversible, encoded by 1159614.3.247_4.peg.
- NAD+ + L-threonine → L-2-amino-3-oxobutanoic acid + H+ + NADH in the cytosol. L-threonine dehydrogenase (EC 1.1.1.103), encoded by 1159614.3.248.peg. MetaNetX MNXR69968.
- L-threonine → 2-Oxobutanoate + Ammonium in the cytosol. L-Threonine Deaminase (EC 4.3.1.19), encoded by 1159614.3.639_3.peg. KEGG R00996; MetaNetX MNXR104714.
- H2O + H+ + O-Carbamoyl-L-serine ⇌ CO2 + 2 Ammonium + Pyruvate in the cytosol. O-carbamoyl-L-serine ammonia-lyase (decarboxylating; pyruvate-forming), encoded by WP_038860464.1 or sdaA.
- 3-Phospho-D-glycerate + NAD+ ⇌ 3-phosphonatooxypyruvate(3-) + H+ + NADH in the cytosol. 3-Phospho-D-glycerateNAD+ 2-oxidoreductase (EC 1.1.1.95), encoded by 1159614.3.3521.peg or 1159614.3.3934.peg. MetaNetX MNXR4184.
- 3-phosphonatooxypyruvate(3-) + L-glutamate → 2-Oxoglutarate + O-Phospho-L-serine in the cytosol. Phosphoserine Transaminase (EC 2.6.1.52), encoded by 1159614.3.1762_2.peg. Rhea 14332; KEGG R04173; MetaNetX MNXR103225.
- H2O + O-Phospho-L-serine → phosphate + L-serine in the cytosol. Phosphoserine Phosphatase (L-Serine) (EC 3.1.3.3), encoded by 1159614.3.3280_6.peg or 1159614.3.873_4.peg. Rhea 21211; KEGG R00582; MetaNetX MNXR103260.
- Hydrogen sulfide + L-serine → L-cysteine + H2O in the cytosol. L-Serine hydro-lyase (adding homocysteine), encoded by UQ1_RS0107470. MetaNetX MNXR35532.